Murein Biosynthesis in an organism or community that the file does not name
Subsystem of 127 (SBRG/bigg_models), a genome-scale metabolic model of an organism or community that the file does not name. It holds 15 reactions and 10 genes.

1. Murein polymerizing transglycosylase
   2 Undecaprenyl-diphospho-N-acetylmuramoyl-(N-acetylglucosamine)-L-ala-D-glu-meso-2,6-diaminopimeloyl-D-ala-D-ala [cytosol] -> 2 H+ [cytosol] + 2 Undecaprenyl diphosphate [cytosol] + two linked disacharide pentapeptide murein units (uncrosslinked, middle of chain) [periplasm]
   Genes: (ECD_03248 and ECD_01065) or (ECD_00148 and ECD_01065) or (ECD_01065 and ECD_02411)

2. Murein crosslinking transpeptidase 1A:(A2pm->D-ala) (periplasm)
   two linked disacharide pentapeptide murein units (uncrosslinked, middle of chain) -> two disacharide linked murein units, pentapeptide crosslinked tetrapeptide (A2pm->D-ala) (middle of chain) + D-Alanine  (periplasm)
   Genes: ECD_00085 or ECD_00604 or ECD_00148 or ECD_03248

3. Murein D,D-carboxypeptidase (murein5px4p) (periplasm), EC 3.4.16.4
   H2O + two disacharide linked murein units, pentapeptide crosslinked tetrapeptide (A2pm->D-ala) (middle of chain) -> two disacharide linked murein units, tetrapeptide corsslinked tetrapeptide (A2pm->D-ala) (middle of chain) + D-Alanine  (periplasm)
   Genes: ECD_00601 or ECD_03047 or ECD_00806 or ECD_01913

4. Murein L,D-carboxypeptidase (murein5px4p) (periplasm), EC 3.4.17.13
   two disacharide linked murein units, pentapeptide crosslinked tetrapeptide (A2pm->D-ala) (middle of chain) + H2O -> D-Alanyl-D-alanine + two disacharide linked murein units, tripeptide crosslinked tetrapeptide (A2pm->D-ala) (middle of chain)  (periplasm)

5. Murein crosslinking transpeptidase 1B:(A2pm->A2pm) (periplasm)
   two linked disacharide pentapeptide murein units (uncrosslinked, middle of chain) -> two disacharide linked murein units, pentapeptide corsslinked tripeptide (A2pm->A2pm) (middle of chain) + D-Alanyl-D-alanine  (periplasm)
   Genes: ECD_00148 or ECD_03248

6. Murein L,D-carboxypeptidase (murein5px3p) (periplasm), EC 3.4.17.13
   two disacharide linked murein units, pentapeptide corsslinked tripeptide (A2pm->A2pm) (middle of chain) + H2O -> D-Alanyl-D-alanine + two disacharide linked murein units, tripeptide crosslinked tripeptide (A2pm->A2pm) (middle of chain)  (periplasm)

7. Murein D,D-carboxypeptidase (murein5p5p) (periplasm), EC 3.4.16.4
   two linked disacharide pentapeptide murein units (uncrosslinked, middle of chain) + H2O -> two linked disacharide pentapeptide and tetrapeptide murein units (uncrosslinked, middle of chain) + D-Alanine  (periplasm)
   Genes: ECD_00601 or ECD_03047 or ECD_00806 or ECD_01913

8. Murein D,D-carboxypeptidase (murein5p4p) (periplasm), EC 3.4.16.4
   H2O + two linked disacharide pentapeptide and tetrapeptide murein units (uncrosslinked, middle of chain) -> two linked disacharide tetrapeptide murein units (uncrosslinked, middle of chain) + D-Alanine  (periplasm)
   Genes: ECD_00601 or ECD_03047 or ECD_00806 or ECD_01913

9. Murein L,D-carboxypeptidase (murein4p4p) (periplasm), EC 3.4.17.13
   two linked disacharide tetrapeptide murein units (uncrosslinked, middle of chain) + H2O -> D-Alanine + two linked disacharide tetrapeptide and tripeptide murein units (uncrosslinked, middle of chain)  (periplasm)

10. Murein L,D-carboxypeptidase (murein4p3p) (periplasm), EC 3.4.17.13
   two linked disacharide tetrapeptide and tripeptide murein units (uncrosslinked, middle of chain) + H2O -> two linked disacharide tripeptide murein units (uncrosslinked, middle of chain) + D-Alanine  (periplasm)

11. Murein L,D-carboxypeptidase (murein5p5p) (periplasm), EC 3.4.17.13
   H2O + two linked disacharide pentapeptide murein units (uncrosslinked, middle of chain) -> D-Alanyl-D-alanine + two linked disacharide pentapeptide and tripeptide murein units (uncrosslinked, middle of chain)  (periplasm)

12. Murein D,D-carboxypeptidase (murein5p3p) (periplasm), EC 3.4.16.4
   H2O + two linked disacharide pentapeptide and tripeptide murein units (uncrosslinked, middle of chain) -> D-Alanine + two linked disacharide tetrapeptide and tripeptide murein units (uncrosslinked, middle of chain)  (periplasm)
   Genes: ECD_00601 or ECD_03047 or ECD_00806 or ECD_01913

13. Murein polymerizing transglycosylase 2 (three linked units)
   two linked disacharide pentapeptide murein units (uncrosslinked, middle of chain) [periplasm] + Undecaprenyl-diphospho-N-acetylmuramoyl-(N-acetylglucosamine)-L-ala-D-glu-meso-2,6-diaminopimeloyl-D-ala-D-ala [cytosol] -> H+ [cytosol] + three linked disacharide pentapeptide murein units (uncrosslinked, middle of chain) [periplasm] + Undecaprenyl diphosphate [cytosol]
   Genes: (ECD_03248 and ECD_01065) or (ECD_00148 and ECD_01065) or (ECD_01065 and ECD_02411)

14. Murein crosslinking transpeptidase 1A:(A2pm->D-ala) (periplasm)
   three linked disacharide pentapeptide murein units (uncrosslinked, middle of chain) -> 2 D-Alanine + three disacharide linked murein units (pentapeptide crosslinked tetrapeptide (A2pm->D-ala) tetrapeptide corsslinked tetrapeptide (A2pm->D-ala)) (middle of chain)  (periplasm)
   Genes: ECD_00085 or ECD_00604 or ECD_03248 or ECD_00148

15. Murein D,D-carboxypeptidase (murein5px4px4p) (periplasm), EC 3.4.16.4
   H2O + three disacharide linked murein units (pentapeptide crosslinked tetrapeptide (A2pm->D-ala) tetrapeptide corsslinked tetrapeptide (A2pm->D-ala)) (middle of chain) -> D-Alanine + three disacharide linked murein units (tetrapeptide crosslinked tetrapeptide (A2pm->D-ala) & tetrapeptide corsslinked tetrapeptide (A2pm->D-ala)) (middle of chain)  (periplasm)
   Genes: ECD_00601 or ECD_03047 or ECD_00806 or ECD_01913

Genes: ECD_00085, ECD_00604, ECD_00148, ECD_03248, ECD_00601, ECD_03047, ECD_00806, ECD_01913, ECD_01065, ECD_02411